One subsystem of Path2Models BMID000000140402, a genome-scale metabolic model of Clostridium sticklandii (strain ATCC 12662 / DSM 519 / JCM 1433 / NCIB 10654): 13 reactions and 16 genes.
The model assigns no subsystems; reactions are grouped by the KEGG pathway of their KEGG reaction, so a group may be only a fragment of its pathway. Arrows are two-way because the pipeline did not curate directions.

1. alpha-D-Glucose 6-phosphate ketol-isomerase, EC 5.3.1.9
   beta-D-fructofuranose 6-phosphate(2-) ⇌ alpha-D-glucose 6-phosphate(2-)  (intracellular)
   Genes: CLOST_0601 or MetaCyc_GJE9_644_MONOMER
   KEGG R02740

2. ATP:alpha-D-glucose 6-phosphotransferase, EC 2.7.1.1, 2.7.1.2
   H(+) + alpha-D-glucose 6-phosphate(2-) + ADP ⇌ ATP + alpha-D-glucose  (intracellular)
   Genes: CLOST_0549
   KEGG R01786

3. maltose glucohydrolase, EC 3.2.1.20
   maltose + H2O ⇌ 2 alpha-D-glucose  (intracellular)
   Genes: CLOST_1215
   KEGG R00028, R06084

4. alpha-D-Glucose 6-phosphate phosphohydrolase, EC 3.1.3.9
   H2O + alpha-D-glucose 6-phosphate(2-) ⇌ phosphate + alpha-D-glucose  (intracellular)
   Genes: CLOST_0549
   KEGG R01788

5. alpha-D-Glucose 1-phosphate 1,6-phosphomutase, EC 5.4.2.10, 5.4.2.2, 5.4.2.5, 5.4.2.6, 5.4.2.8
   alpha-D-glucose 6-phosphate(2-) ⇌ alpha-D-glucose 1-phosphate(2-)  (intracellular)
   Genes: MetaCyc_GJE9_1720_MONOMER
   KEGG R00959

6. UTP:alpha-D-glucose-1-phosphate uridylyltransferase, EC 2.7.7.9
   H(+) + diphosphate(3-) + UDP-D-glucose(2-) ⇌ H(+) + UTP (3-) + alpha-D-glucose 1-phosphate(2-)  (intracellular)
   Genes: CLOST_0460 or MetaCyc_GJE9_473_MONOMER
   KEGG R00289

7. ATP:alpha-D-glucose-1-phosphate adenylyltransferase, EC 2.7.7.27
   H(+) + ATP + alpha-D-glucose 1-phosphate(2-) ⇌ diphosphate(3-) + ADP-D-glucose  (intracellular)
   Genes: CLOST_0967 or CLOST_0968 or MetaCyc_GJE9_1013_MONOMER
   KEGG R00948

8. ADP-glucose:1,4-alpha-D-glucan 4-alpha-D-glucosyltransferase, EC 2.4.1.21
   linear maltodextrin + ADP ⇌ ADP-D-glucose + linear maltodextrin  (intracellular)
   Genes: CLOST_0969
   KEGG R02421, R06049

9. 1,4-alpha-D-Glucan:1,4-alpha-D-glucan 6-alpha-D-(1,4-alpha-D-glucano)-transferase, EC 2.4.1.18
   linear maltodextrin ⇌ starch  (intracellular)
   Genes: CLOST_1027
   KEGG R02110, R06186

10. 1,4-alpha-D-Glucan glucanohydrolase, EC 3.2.1.1
   starch ⇌ starch + H2O  (intracellular)
   Genes: CLOST_0052
   KEGG R02108, R06209

11. 1,4-alpha-D-Glucan:orthophosphate alpha-D-glucosyltransferase, EC 2.4.1.1
   linear maltodextrin + alpha-D-glucose 1-phosphate(2-) ⇌ starch + phosphate  (intracellular)
   Genes: CLOST_0970 or CLOST_1217
   KEGG R02111, R06185

12. 1,4-alpha-D-Glucan:1,4-alpha-D-glucan 4-alpha-D-glycosyltransferase, EC 2.4.1.25
   maltose ⇌ D-glucopyranose + linear maltodextrin  (intracellular)
   Genes: CLOST_1215
   KEGG R05196, R06069

13. ATP:D-fructose 6-phosphotransferase, EC 2.7.1.1, 2.7.1.4
   H(+) + ADP + beta-D-fructofuranose 6-phosphate(2-) ⇌ beta-D-fructofuranose + ATP  (intracellular)
   Genes: MetaCyc_GJE9_592_MONOMER
   KEGG R00760, R00867

Genes: CLOST_0601, MetaCyc_GJE9_644_MONOMER, CLOST_0549, CLOST_0460, MetaCyc_GJE9_473_MONOMER, CLOST_0967, CLOST_0968, MetaCyc_GJE9_1013_MONOMER, CLOST_1027, CLOST_0052, CLOST_0970, CLOST_1217, CLOST_1215, CLOST_0969, MetaCyc_GJE9_592_MONOMER, MetaCyc_GJE9_1720_MONOMER

Subsystem: Starch and sucrose metabolism